pentose phosphate pathway (oxidative branch) I in an organism or community that the file does not name
Subsystem of GCA_002222615.2 (dienerlab/2026_strain_course), a genome-scale metabolic model of an organism or community that the file does not name. It holds 6 reactions and 3 genes.

- NADP + D-glucose-6-phosphate ⇌ H+ + NADPH + 6-phospho-D-glucono-1-5-lactone in the cytosol. D-glucose-6-phosphate:NADP+ 1-oxidoreductase (EC 1.1.1.49), encoded by CP022412_2_2229. KEGG R00835; MetaNetX MNXR99907.
- H2O + 6-phospho-D-glucono-1-5-lactone → H+ + 6-Phospho-D-gluconate in the cytosol. 6-Phospho-D-glucono-1,5-lactone lactonohydrolase (EC 3.1.1.31), encoded by CP022412_2_1632. KEGG R02035; MetaNetX MNXR102539.
- NADP + 6-Phospho-D-gluconate → CO2 + NADPH + D-Ribulose5-phosphate in the cytosol. 6-Phospho-D-gluconate:NADP+ 2-oxidoreductase (decarboxylating) (EC 1.1.1.44), encoded by CP022412_2_2228. KEGG R01528; MetaNetX MNXR100389.
- NAD + 6-Phospho-D-gluconate → CO2 + NADH + D-Ribulose5-phosphate in the cytosol. rxn11040 (EC 1.1.1.44), encoded by CP022412_2_2228. KEGG R10221; MetaNetX MNXR113581.
- NADP + beta-D-Glucose 6-phosphate ⇌ H+ + NADPH + 6-phospho-D-glucono-1-5-lactone in the cytosol. beta-D-Glucose-6-phosphate:NADP+ 1-oxoreductase (EC 1.1.1.49), encoded by CP022412_2_2229. KEGG R02736; MetaNetX MNXR99903.
- NADP + 6-O-phosphonato-alpha-D-glucopyranose ⇌ H+ + NADPH + 6-phospho-D-glucono-1-5-lactone in the cytosol. D-glucose-6-phosphate:NADP+ 1-oxidoreductase (EC 1.1.1.49), encoded by CP022412_2_2229.

Genes: CP022412_2_2229, CP022412_2_2228, CP022412_2_1632